Sulfur metabolism in Pseudomonas putida (strain DOT-T1E)
Subsystem of Path2Models BMID000000142570, a genome-scale metabolic model of Pseudomonas putida (strain DOT-T1E). It holds 13 reactions and 16 genes.
The model assigns no subsystems; reactions are grouped by the KEGG pathway of their KEGG reaction, so a group may be only a fragment of its pathway. Arrows are two-way because the pipeline did not curate directions.

1. O3-acetyl-L-serine:hydrogen-sulfide 2-amino-2-carboxyethyltransferase (MNXR30965_i), EC 2.5.1.47, 2.5.1.49, 2.5.1.65, 4.2.99.8
   acetate + L-cysteine zwitterion <-> O-acetyl-L-serine zwitterion + hydrogen sulfide  (intracellular)
   Genes: T1E_3114 or T1E_3668

2. acetyl-CoA:L-serine O-acetyltransferase (MNXR4808_i), EC 2.3.1.30
   CoA + O-acetyl-L-serine zwitterion <-> acetyl-CoA(4-) + L-serine  (intracellular)
   Genes: T1E_1087 or T1E_1850 or T1E_4164 or T1E_4630

3. O4-succinyl-L-homoserine:hydrogen sulfide S-(3-amino-3-carboxypropyl)transferase (MNXR32404_i), EC 2.5.1.-, 2.5.1.48, 4.2.99.9
   O-succinyl-L-homoserinate(1-) + hydrogen sulfide <-> homocysteine zwitterion + succinate(2-)  (intracellular)
   Genes: T1E_0497

4. Taurine, 2-oxoglutarate:O2 oxidoreductase (sulfite-forming) (MNXR4987_i), EC 1.14.11.17
   CO(2) + ammonioacetaldehyde + succinate(2-) + HSO(3)(-) <-> 2-oxoglutarate + taurine + dioxygen  (intracellular)
   Genes: T1E_2225 or T1E_4628

5. hydrogen-sulfide:NADP+ oxidoreductase (MNXR32737_i), EC 1.8.1.2, 1.8.2.2
   3 H2O + 3 NADP(+) + hydrogen sulfide <-> 3 H(+) + 3 NADPH + HSO(3)(-)  (intracellular)
   Genes: T1E_3834 or T1E_5143 or T1E_5310

6. adenosine 3',5'-bisphosphate,sulfite:oxidized-thioredoxin oxidoreductase (3'-phosphoadenosine-5'-phosphosulfate -forming) (MNXR4102_i), EC 1.8.4.8
   H(+) + thioredoxin disulfide + adenosine 3',5'-bisphosphate + HSO(3)(-) <-> thioredoxin + 3'-phosphoadenosine-5'-phosphosulfate  (intracellular)
   Genes: T1E_5354

7. ATP:adenylylsulfate 3'-phosphotransferase (MNXR513_i), EC 2.7.1.25
   H(+) + 3'-phosphoadenosine-5'-phosphosulfate + ADP <-> adenosine 5'-phosphosulfate + ATP  (intracellular)
   Genes: T1E_0566 or T1E_2498

8. ATP:sulfate adenylyltransferase (MNXR4764_i), EC 2.7.7.4
   H(+) + ATP + sulfate <-> diphosphate(3-) + adenosine 5'-phosphosulfate  (intracellular)
   Genes: T1E_0565 or T1E_0566

9. 3'-Phospho-5'-adenylyl sulfate 3'-phosphohydrolase (MNXR966_i), EC 3.1.3.7
   H2O + 3'-phosphoadenosine-5'-phosphosulfate <-> adenosine 5'-phosphosulfate + phosphate  (intracellular)
   Genes: T1E_2498 or T1E_0566

10. ADP:sulfate adenylyltransferase (MNXR4859_i), EC 2.7.7.5
   H(+) + sulfate + ADP <-> adenosine 5'-phosphosulfate + phosphate  (intracellular)
   Genes: T1E_0565 or T1E_0566

11. Adenylylsulfate sulfohydrolase (MNXR5457_i), EC 3.6.2.1
   H2O + adenosine 5'-phosphosulfate <-> 2 H(+) + AMP + sulfate  (intracellular)
   Genes: T1E_0565 or T1E_0566

12. Hydrogen-sulfide:ferredoxin oxidoreductase (MNXR56739_i), EC 1.8.7.1
   8 H(+) + 3 reduced ferredoxin + HSO(3)(-) <-> 3 oxidized ferredoxin + 3 H2O + hydrogen sulfide  (intracellular)
   Genes: T1E_3834 or T1E_5143 or T1E_5310

13. hydrogen-sulfide:acceptor oxidoreductase (MNXR56720_i), EC 1.8.99.1
   3 H2O + hydrogen sulfide + an oxidized electron acceptor <-> 6 H(+) + AH2 + HSO(3)(-)  (intracellular)
   Genes: T1E_3834 or T1E_5143 or T1E_5310

Genes: T1E_0565, T1E_0566, T1E_2498, T1E_0497, T1E_3114, T1E_3668, T1E_1087, T1E_1850, T1E_4164, T1E_4630, T1E_2225, T1E_4628, T1E_5354, T1E_3834, T1E_5143, T1E_5310